Gut microbiome atlas model msp_0469c: Taurine and hypotaurine metabolism
Organism: Bifidobacterium scardovii (metagenomic species pangenome msp_0469c)
6 reactions.
The model file names no subsystems; reactions are grouped by the subsystem or pathway that their identifiers have in BiGG, VMH, KEGG or MetaCyc, so a group may be only a fragment of its pathway.

1. Acetyl-CoA:orthophosphate acetyltransferase (rxn00173), EC 2.3.1.8
   Phosphate + Acetyl-CoA + H+ ⇌ CoA + Acetylphosphate  (cytosol)

2. rxn01758
   H2O + NAD + 3-Sulfinoalanine → NADH + H+ + L-Cysteate  (cytosol)

3. 3-Sulfoalanine carboxy-lyase (rxn01231), EC 4.1.1.15, 4.1.1.29
   H+ + L-Cysteate → CO2 + Taurine  (cytosol)

4. Taurine:2-oxoglutarate aminotransferase (rxn01233), EC 2.6.1.55
   2-Oxoglutarate + Taurine ⇌ L-Glutamate + Sulfoacetaldehyde  (cytosol)

5. acetyl-phosphate:sulfite S-acetyltransferase (acyl-phosphate (rxn03923), EC 2.3.3.15
   Phosphate + H+ + Sulfoacetaldehyde → Sulfite + Acetylphosphate  (cytosol)

6. (5-Glutamyl)-peptide:amino-acid 5-glutamyltransferase (rxn06025), EC 2.3.2.2
   H+ + Taurine + (5-L-Glutamyl)-peptide ⇌ 5-Glutamyl-taurine + Peptide  (cytosol)